Organism: Caenorhabditis elegans
Category: Metabolite Pathway / Metabolic

## Description
A triglyceride (TG, triacylglycerol, TAG, or triacylglyceride) is an ester derived from glycerol and three fatty acids. Triglycerides are the main constituents of body fat in humans and other animals, as well as vegetable fat (Wikipedia). De novo biosynthesis of triglycerides is also known as the phosphatidic acid pathway. All membrane-localized enzymes are coloured dark green in the image. First, dihydroxyacetone phosphate (or glycerone phosphate) from glycolysis is used by the cytoplasmic enzyme glycerol-3-phosphate dehydrogenase [NAD(+)] to synthesize sn-glycerol 3-phosphate. Second, the mitochondrial outer membrane enzyme glycerol-3-phosphate acyltransferase esterifies an acyl-group to the sn-1 position of sn-glycerol 3-phosphate to form 1-acyl-sn-glycerol 3-phosphate (lysophosphatidic acid or LPA). The next three steps are localized to the endoplasmic reticulum membrane. The enzyme 1-acyl-sn-glycerol-3-phosphate acyltransferase converts LPA into phosphatidic acid (1,2-diacyl-sn-glycerol 3-phosphate) by esterifying an acyl-group to the sn-2 position of the glycerol backbone. Next, phosphatidate phosphatase catalyzes the conversion of phosphatidic acid into diacylglycerol. Last, the enzyme diacylglycerol O-acyltransferase synthesizes triacylglycerol from diacylglycerol and a fatty acyl-CoA.

## Proteins
Probable glycerol-3-phosphate dehydrogenase 2 (gpdh-2, P34517); O-acyltransferase (mboa-2, Q9NCE1); LiPIN (Mammalian lipodystrophy associated) homolog (lpin-1, Q9XXT5); Putative 1-acyl-sn-glycerol-3-phosphate acyltransferase acl-1 (acl-1, Q93841); Probable glycerol-3-phosphate acyltransferase, mitochondrial (acl-6, Q22949)

## Metabolites
Coenzyme A; DG(20:3(5Z,8Z,11Z)/20:3(8Z,11Z,14Z)/0:0); Dihomo-gamma-Linolenoyl-CoA; Dihydroxyacetone phosphate; Eicosatetraenoyl-CoA; Glycerol 3-phosphate; Hydrogen Ion; LPA(20:3(5Z,8Z,11Z)/0:0); Meadoyl-CoA; NAD; NADH; PA(20:3(5Z,8Z,11Z)/20:3(8Z,11Z,14Z)); Phosphate; TG(20:3(5Z,8Z,11Z)/20:3(8Z,11Z,14Z)/20:4(8Z,11Z,14Z,17Z)); Water

## Steps
1. NADH + Dihydroxyacetone phosphate + Hydrogen Ion => NAD + Glycerol 3-phosphate; enzyme: Glycerol-3-phosphate dehydrogenase [NAD(+)], cytoplasmic (gpdh-2)
2. Meadoyl-CoA + Glycerol 3-phosphate => Coenzyme A + LPA(20:3(5Z,8Z,11Z)/0:0); enzyme: Probable glycerol-3-phosphate acyltransferase, mitochondrial (acl-6)
3. Transport: LPA(20:3(5Z,8Z,11Z)/0:0) [Mitochondrial Outer Membrane] => LPA(20:3(5Z,8Z,11Z)/0:0) [Endoplasmic Reticulum Membrane]
4. Dihomo-gamma-Linolenoyl-CoA + LPA(20:3(5Z,8Z,11Z)/0:0) => Coenzyme A + PA(20:3(5Z,8Z,11Z)/20:3(8Z,11Z,14Z)); enzyme: Putative 1-acyl-sn-glycerol-3-phosphate acyltransferase acl-1 (acl-1)
5. Water + PA(20:3(5Z,8Z,11Z)/20:3(8Z,11Z,14Z)) => DG(20:3(5Z,8Z,11Z)/20:3(8Z,11Z,14Z)/0:0) + Phosphate; enzyme: LiPIN (Mammalian lipodystrophy associated) homolog (lpin-1)
6. DG(20:3(5Z,8Z,11Z)/20:3(8Z,11Z,14Z)/0:0) + Eicosatetraenoyl-CoA => Coenzyme A + TG(20:3(5Z,8Z,11Z)/20:3(8Z,11Z,14Z)/20:4(8Z,11Z,14Z,17Z)); enzyme: O-acyltransferase (mboa-2)

## Linked pathways
Glycolysis via Dihydroxyacetone phosphate

## References
PMID 8944226, PMID 28978773, PMID 26121959, PMID 7906398, PMID 9851916, PMID 11171173

Pathway: De Novo Triacylglycerol Biosynthesis TG(20:3(5Z,8Z,11Z)/20:3(8Z,11Z,14Z)/20:4(8Z,11Z,14Z,17Z)) (SMP0086376, PW087395)